Nucleotide salvage pathway in Prevotella baroniae DSM 16972 JCM 13447
Subsystem of AGORA2 Prevotella baroniae DSM 16972 JCM 13447, a genome-scale metabolic model of Prevotella baroniae DSM 16972 JCM 13447, version 2.01. It holds 4 reactions and 3 genes.
Reactions are grouped by the subsystem they have in other AGORA2 strains.

- Adenine + 5-Phospho-alpha-D-ribose 1-diphosphate → AMP + Diphosphate in the cytoplasm. Adenine Phosphoribosyltransferase (EC 2.4.2.7, 2.4.2.8), encoded by K334_RS0109965.
- Guanine + 5-Phospho-alpha-D-ribose 1-diphosphate → GMP + Diphosphate in the cytoplasm. Guanine Phosphoribosyltransferase (EC 2.4.2.22, 2.4.2.7, 2.4.2.8), encoded by K334_RS0104470.
- Hypoxanthine + 5-Phospho-alpha-D-ribose 1-diphosphate → IMP + Diphosphate in the cytoplasm. Hypoxanthine Phosphoribosyltransferase (Hypoxanthine) (EC 2.4.2.8), encoded by K334_RS0104470.
- 5-Phospho-alpha-D-ribose 1-diphosphate + uracil → Diphosphate + UMP in the cytoplasm. uracil phosphoribosyltransferase (EC 2.4.2.9), encoded by unknown gene and K334_RS0106145.

Genes: K334_RS0109965, K334_RS0104470, K334_RS0106145